One subsystem of Parabacteroides_distasonis (ChildrenGutMicrobialGEMs), a genome-scale metabolic model of Parabacteroides distasonis: 7 reactions.

- TTP + Glucose-1-phosphate <=> PPi + dTDPglucose in the cytosol. dTTP:alpha-D-glucose-1-phosphate thymidylyltransferase (EC 2.7.7.24), no gene assigned.
- dTDPglucose => H2O + dTDP-4-oxo-6-deoxy-D-glucose in the cytosol. dTDPglucose 4,6-hydro-lyase (EC 4.2.1.46), no gene assigned.
- dTDP-4-oxo-6-deoxy-D-glucose <=> dTDP-4-oxo-L-rhamnose in the cytosol. dTDP-4-dehydro-6-deoxy-D-glucose 3,5-epimerase (EC 5.1.3.13), no gene assigned.
- NADP + dTDP-rhamnose <=> H+ + NADPH + dTDP-4-oxo-L-rhamnose in the cytosol. dTDP-6-deoxy-L-mannose:NADP+ 4-oxidoreductase (EC 1.1.1.133), no gene assigned.
- H2O + Inositol 3-phosphate => H+ + Phosphate + L-Inositol in the cytosol. 1D-myo-Inositol 3-phosphate phosphahydrolase (EC 3.1.3.25), no gene assigned.
- L-Inositol + NAD <=> H+ + NADH + 2-Inosose in the cytosol. myo-Inositol:NAD+ 2-oxidoreductase (EC 1.1.1.18), no gene assigned.
- ATP + D-Glucose <=> ADP + D-glucose-6-phosphate in the cytosol. ATP:D-glucose 6-phosphotransferase (EC 2.7.1.1), no gene assigned.

Subsystem: Streptomycin biosynthesis